Drains pathway in an organism or community that the file does not name
Subsystem of model_spneumoniaeR6 (BioSystemsUM/biomeneco), a genome-scale metabolic model of an organism or community that the file does not name. It holds 67 reactions.

reaction | equation | compartment | EC | gene rule | PMID
EX_C00135_extr: DrainforC00135 L-Histidine C6H9N3O2 | C00135 L-Histidine → L-Histidine | extracellular | - | - | -
EX_C00134_extr: DrainforC00134 Putrescine C4H12N2 | Putrescine → C00134 Putrescine | extracellular | - | - | -
EX_C00266_extr: DrainforC00266 Glycolaldehyde C2H4O2 | Glycolaldehyde → C00266 Glycolaldehyde | extracellular | - | - | -
EX_C00027_extr: DrainforC00027 Hydrogenperoxide H2O2 | Hydrogen peroxide → C00027_Hydrogen peroxide_H2O2 | extracellular | - | - | -
EX_C00058_extr: DrainforC00058 Formate CH2O2 | Formate → C00058 Formate | extracellular | - | - | -
EX_C00073_extr: DrainforC00073 L-Methionine C5H11NO2S | C00073 L-Methionine → L-Methionine | extracellular | - | - | -
EX_C00378_extr: DrainforC00378 Thiamine C12H17N4OS | Thiamine ⇌ C00378 Thiamine | extracellular | - | - | -
EX_C00042_extr: DrainforC00042 Succinate C4H6O4 | Succinate → C00042 Succinate | extracellular | - | - | -
EX_C00041_extr: DrainforC00041 L-Alanine C3H7NO2 | C00041 L-Alanine → L-Alanine | extracellular | - | - | -
EX_C00392_extr: DrainforC00392 Mannitol C6H14O6 | Mannitol → C00392 Mannitol | extracellular | - | - | -
EX_C00078_extr: DrainforC00078 L-Tryptophan C11H12N2O2 | C00078 L-Tryptophan → L-Tryptophan | extracellular | - | - | -
EX_C00114_extr: DrainforC00114 Choline C5H14NO | Choline ⇌ C00114 Choline | extracellular | - | - | -
EX_C01762_extr: DrainforC01762 Xanthosine C10H12N4O6 | Xanthosine → C01762 Xanthosine | extracellular | - | - | -
EX_C00255_extr: DrainforC00255 Riboflavin C17H20N4O6 | Riboflavin ⇌ C00255 Riboflavin | extracellular | - | - | -
EX_C00250_extr: DrainforC00250 Pyridoxal C8H9NO3 | Pyridoxal ⇌ C00250 Pyridoxal | extracellular | - | - | -
EX_C00116_extr: DrainforC00116 Glycerol C3H8O3 | Glycerol → C00116 Glycerol | extracellular | - | - | -
EX_C00065_extr: DrainforC00065 L-Serine C3H7NO3 | C00065 L-Serine → L-Serine | extracellular | - | - | -
EX_C00407_extr: DrainforC00407 L-Isoleucine C6H13NO2 | C00407 L-Isoleucine → L-Isoleucine | extracellular | - | - | -
EX_C00062_extr: DrainforC00062 L-Arginine C6H14N4O2 | C00062 L-Arginine → L-Arginine | extracellular | - | - | -
EX_C00089_extr: DrainforC00089 Sucrose C12H22O11 | Sucrose → C00089 Sucrose | extracellular | - | - | -
EX_C00188_extr: DrainforC00188 L-Threonine C4H9NO3 | L-Threonine ⇌ C00188 L-Threonine | extracellular | - | - | -
EX_C00123_extr: DrainforC00123 L-Leucine C6H13NO2 | C00123 L-Leucine → L-Leucine | extracellular | - | - | -
EX_C00262_extr: DrainforC00262 Hypoxanthine C5H4N4O | Hypoxanthine ⇌ C00262 Hypoxanthine | extracellular | - | - | -
EX_C00267_extr: DrainforC00267 alpha-D-Glucose C6H12O6 | alpha-D-Glucose ⇌ C00267 alpha-D-Glucose | extracellular | - | - | -
EX_C01613_extr: DrainforC01613 Stachyose C24H42O21 | Stachyose → C01613 Stachyose | extracellular | - | - | -
EX_C00243_extr: DrainforC00243 Lactose C12H22O11 | Lactose → C00243 Lactose | extracellular | - | - | -
EX_C00106_extr: DrainforC00106 Uracil C4H4N2O2 | Uracil ⇌ C00106 Uracil | extracellular | - | - | -
EX_C00152_extr: DrainforC00152 L-Asparagine C4H8N2O3 | C00152 L-Asparagine → L-Asparagine | extracellular | - | - | -
EX_C00492_extr: DrainforC00492 Raffinose C18H32O16 | Raffinose → C00492 Raffinose | extracellular | - | - | -
EX_C00183_extr: DrainforC00183 L-Valine C5H11NO2 | C00183 L-Valine → L-Valine | extracellular | - | - | -
EX_C00097_extr: DrainforC00097 L-Cysteine C3H7NO2S | C00097 L-Cysteine → L-Cysteine | extracellular | - | - | -
EX_C00037_extr: DrainforC00037 Glycine C2H5NO2 | C00037 Glycine → Glycine | extracellular | - | - | -
EX_C01330_extr: DrainforC01330 Sodiumcation Na | Sodium cation ⇌ C01330_Sodium cation_Na | extracellular | - | - | -
EX_C00049_extr: DrainforC00049 L-Aspartate C4H7NO4 | C00049 L-Aspartate → L-Aspartate | extracellular | - | - | -
EX_C00469_extr: DrainforC00469 Ethanol C2H6O | Ethanol → C00469 Ethanol | extracellular | - | - | -
EX_C00124_extr: DrainforC00124 D-Galactose C6H12O6 | D-Galactose → C00124 D-Galactose | extracellular | - | - | -
EX_C00011_extr: DrainforC00011 CO2 CO2 | CO2 → C00011 CO2 | extracellular | - | - | -
EX_C00025_extr: DrainforC00025 L-Glutamate C5H9NO4 | C00025 L-Glutamate → L-Glutamate | extracellular | - | - | -
EX_C00007_extr: DrainforC00007 Oxygen O2 | Oxygen → C00007 Oxygen | extracellular | - | - | -
EX_C00080_extr: DrainforC00080 H+ H | H+ ⇌ C00080 H+ | extracellular | - | - | -
EX_C00159_extr: DrainforC00159 D-Mannose C6H12O6 | D-Mannose → C00159 D-Mannose | extracellular | - | - | -
EX_C00009_extr: DrainforC00009 Orthophosphate H3PO4 | Orthophosphate ⇌ C00009 Orthophosphate | extracellular | - | - | -
EX_C00001_extr: DrainforC00001 H2O H2O | H2O ⇌ C00001 H2O | extracellular | - | - | -
EX_C14818_extr: DrainforC14818 Fe2+ Fe | Fe2+ → C14818 Fe2+ | extracellular | - | - | -
EX_C00014_extr: DrainforC00014 NH3 NH3 | NH3 ⇌ C00014 NH3 | extracellular | - | - | -
EX_C03089_extr: DrainforC03089 5-Methylthio-D-ribose C6H12O4S | 5-Methylthio-D-ribose [cytoplasmic] → C03089 5-Methylthio-D-ribose [extracellular] | several | - | - | -
EX_C00120_extr: DrainforC00120 Biotin C10H16N2O3S | Biotin ⇌ C00120 Biotin | extracellular | - | - | -
EX_C00059_extr: DrainforC00059 Sulfate H2SO4 | Sulfate ⇌ C00059 Sulfate | extracellular | - | - | -
EX_C00082_extr: DrainforC00082 L-Tyrosine C9H11NO3 | C00082 L-Tyrosine → L-Tyrosine | extracellular | - | - | -
EX_C00022_extr: DrainforC00022 Pyruvate C3H4O3 | Pyruvate ⇌ C00022 Pyruvate | extracellular | - | - | -
EX_C00079_extr: DrainforC00079 L-Phenylalanine C9H11NO2 | C00079 L-Phenylalanine → L-Phenylalanine | extracellular | - | - | -
EX_C00186_extr: DrainforC00186 (S)-Lactate C3H6O3 | (S)-Lactate → C00186 (S)-Lactate | extracellular | - | - | -
EX_C00033_extr: DrainforC00033 Acetate C2H4O2 | Acetate → C00033 Acetate | extracellular | - | - | -
EX_C00253_extr: DrainforC00253 Nicotinate C6H5NO2 | Nicotinate ⇌ C00253 Nicotinate | extracellular | - | - | -
EX_C00864_extr: DrainforC00864 Pantothenate C9H17NO5 | Pantothenate ⇌ C00864 Pantothenate | extracellular | - | - | -
EX_C00288_extr: DrainforC00288 HCO3- HCO3 | HCO3- → C00288 HCO3- | extracellular | - | - | -
EX_C00750_extr: DrainforC00750 Spermine C10H26N4 | Spermine → C00750 Spermine | extracellular | - | - | - Closed in the default model.
EX_C00140_extr: DrainforC00140 N-Acetyl-D-glucosamine C8H15NO6 | N-Acetyl-D-glucosamine → C00140 N-Acetyl-D-glucosamine | extracellular | - | - | -
EX_C00047_extr: DrainforC00047 L-Lysine C6H14N2O2 | C00047 L-Lysine → L-Lysine | extracellular | - | - | -
EX_C00153_extr: DrainforC00153 Nicotinamide C6H6N2O | Nicotinamide → C00153 Nicotinamide | extracellular | - | - | -
EX_Biomass_extr: DrainforBiomass_Biomass | Biomass → Biomass_Biomass | extracellular | - | - | -
EX_C00242_extr: DrainforC00242 Guanine C5H5N5O | Guanine ⇌ C00242 Guanine | extracellular | - | - | -
EX_C00122_extr: DrainforC00122 Fumarate C4H4O4 | Fumarate → C00122 Fumarate | extracellular | - | - | -
EX_C00148_extr: DrainforC00148 L-Proline C5H9NO2 | C00148 L-Proline → L-Proline | extracellular | - | - | -
EX_C00147_extr: DrainforC00147 Adenine C5H5N5 | Adenine ⇌ C00147 Adenine | extracellular | - | - | -
EX_C00064_extr: DrainforC00064 L-Glutamine C5H10N2O3 | C00064 L-Glutamine → L-Glutamine | extracellular | - | - | -
EX_C00504_extr: DrainforC00504 Folate C19H19N7O6 | Folate ⇌ C00504 Folate | extracellular | - | - | -